Model Exported from COBRA Toolbox (duartetorreserick/Genome-scale_metabolic_reconstruction): Pentose phosphate pathway
Organism: an organism or community that the file does not name
3 reactions and 6 genes.
The model file names no subsystems; reactions are grouped by the subsystem or pathway that their identifiers have in BiGG, VMH, KEGG or MetaCyc, so a group may be only a fragment of its pathway.

1. 6PGLUCONOLACT-RXN (_6PGLUCONOLACT-RXN), EC 3.1.1.31
   H2O + 6-phospho D-glucono-1,5-lactone => H+ + D-gluconate 6-phosphate  (cytosol)
   Genes: G_PHVUL.003G040800 or G_PHVUL.009G049200 or G_PHVUL.009G049100 or G_PHVUL.009G049300
   Rhea 12557; KEGG R02035

2. 1TRANSKETO-RXN (_1TRANSKETO-RXN), EC 2.2.1.1
   D-sedoheptulose 7-phosphate + D-glyceraldehyde 3-phosphate <=> D-ribose 5-phosphate + D-xylulose 5-phosphate  (cytosol)
   Genes: G_PHVUL.003G037400 or G_PHVUL.007G006600
   Rhea 10511; KEGG R01641

3. 2TRANSKETO-RXN (_2TRANSKETO-RXN), EC 2.2.1.1
   D-erythrose 4-phosphate + D-xylulose 5-phosphate <=> beta-D-fructofuranose 6-phosphate + D-glyceraldehyde 3-phosphate  (cytosol)
   Genes: G_PHVUL.003G037400 or G_PHVUL.007G006600
   Rhea 27629; KEGG R01830